EC 2.4.2.7 adenine phosphoribosyltransferase in an organism or community that the file does not name
Subsystem of purine metabolism (elixir2026-project22/automatic_layout_following_our_rules), a genome-scale metabolic model of an organism or community that the file does not name. It holds 3 reactions.

1. BR47505, EC 2.4.2.22, 2.4.2.7, 2.4.2.8
   XMP + diphosphate <-> 5-phospho-alpha-D-ribose 1-diphosphate + xanthine  (default)

2. BR47537, EC 2.4.2.22, 2.4.2.7, 2.4.2.8
   IMP + diphosphate <-> 5-phospho-alpha-D-ribose 1-diphosphate + hypoxanthine  (default)

3. NODE_6206, EC 2.4.2.7
   5-phospho-alpha-D-ribose 1-diphosphate + AMP <-> adenine + diphosphate  (default)